Transport, extracellular in an organism or community that the file does not name
Subsystem of P1_D9 (Mvgnu/glyclact), a genome-scale metabolic model of an organism or community that the file does not name. It holds 24 reactions and 27 genes.
The model file names no subsystems; reactions are grouped by the subsystem or pathway that their identifiers have in BiGG, VMH, KEGG or MetaCyc, so a group may be only a fragment of its pathway.

reaction | equation | compartment | EC | gene rule | PMID
ACALDt: Acetaldehyde reversible transport | Acetaldehyde [extracellular space] <-> Acetaldehyde [cytosol] | several | - | none (spontaneous) | -
ACMANApts: N-acetyl-D-mannosamine transport via PTS | N-Acetyl-D-mannosamine [extracellular space] + Phosphoenolpyruvate [cytosol] -> N-Acetyl-D-mannosamine 6-phosphate [cytosol] + Pyruvate [cytosol] | several | - | CLLMHNFB_02263 or CLLMHNFB_03608 | -
CHLt2: Choline transport via proton symport | Choline [extracellular space] + H+ [extracellular space] -> Choline [cytosol] + H+ [cytosol] | several | - | CLLMHNFB_00835 | -
CYSt2r: L cysteine reversible transport via proton symport | L-Cysteine [extracellular space] + H+ [extracellular space] -> L-Cysteine [cytosol] + H+ [cytosol] | several | - | CLLMHNFB_00668 | -
DADNt2: Deoxyadenosine transport in via proton symport | Deoxyadenosine [extracellular space] + H+ [extracellular space] -> Deoxyadenosine [cytosol] + H+ [cytosol] | several | - | CLLMHNFB_00763 | -
DCYTt2: Deoxycytidine transport in via proton symport | Deoxycytidine [extracellular space] + H+ [extracellular space] -> Deoxycytidine [cytosol] + H+ [cytosol] | several | - | CLLMHNFB_00763 | -
DRIBabc: Deoxyribose transport via ABC system | ATP [cytosol] + Deoxyribose [extracellular space] + H2O [cytosol] -> ADP [cytosol] + Deoxyribose [cytosol] + H+ [cytosol] + Phosphate [cytosol] | several | - | CLLMHNFB_00991 and CLLMHNFB_03885 and CLLMHNFB_03886 and CLLMHNFB_04648 | -
DURIt2: Deoxyuridine transport in via proton symport | Deoxyuridine [extracellular space] + H+ [extracellular space] -> Deoxyuridine [cytosol] + H+ [cytosol] | several | - | CLLMHNFB_00763 | -
D_LACt2: D lactate transport via proton symport | H+ [extracellular space] + D-Lactate [extracellular space] -> H+ [cytosol] + D-Lactate [cytosol] | several | - | CLLMHNFB_01535 | -
FE2t: Iron  II  transport | Fe2+ [extracellular space] -> Fe2+ [cytosol] | several | - | CLLMHNFB_02190 or CLLMHNFB_03620 | -
FORGLUt: Transport of N-Formimidoyl-L-Glutamate | N-Formimidoyl-L-glutamate [cytosol] <-> N-Formimidoyl-L-glutamate [extracellular space] | several | - | - | -
FRUpts2: Fructose transport via PEP:Pyr PTS (f6p generating) | D-Fructose [extracellular space] + Phosphoenolpyruvate [cytosol] -> D-Fructose 6-phosphate [cytosol] + Pyruvate [cytosol] | several | - | CLLMHNFB_02139 or CLLMHNFB_04106 or CLLMHNFB_04119 or (CLLMHNFB_00301 and CLLMHNFB_00302) or (CLLMHNFB_02139 and CLLMHNFB_04120) or (CLLMHNFB_02136 and CLLMHNFB_02137 and CLLMHNFB_02138) or (CLLMHNFB_01651 and CLLMHNFB_01652 and CLLMHNFB_01653 and CLLMHNFB_02139) | -
GLCt2: D-glucose transport in via proton symport | D-Glucose [extracellular space] + H+ [extracellular space] -> D-Glucose [cytosol] + H+ [cytosol] | several | - | CLLMHNFB_04102 | -
GUAt: Guanine transport | Guanine [extracellular space] <-> Guanine [cytosol] | several | - | CLLMHNFB_01177 | -
H2Ot: H2O transport via diffusion | H2O [extracellular space] <-> H2O [cytosol] | several | - | none (spontaneous) | -
Kt2r: Potassium reversible transport  via proton symport | H+ [extracellular space] + Potassium [extracellular space] -> H+ [cytosol] + Potassium [cytosol] | several | - | - | -
PACALDt: Phenylacetaldehyde transport  extracellular | Phenylacetaldehyde [cytosol] <-> Phenylacetaldehyde [extracellular space] | several | - | - | -
PHEMEt: Heme transport | Protoheme [extracellular space] <-> Protoheme [cytosol] | several | - | - | -
SPMDt3i: Spermidine transport in via proton antiport | H+ [extracellular space] + Spermidine [cytosol] -> H+ [cytosol] + Spermidine [extracellular space] | several | - | CLLMHNFB_01120 | -
THYMt: Thymine reversible transport via facilated diffusion | Thymine [extracellular space] <-> Thymine [cytosol] | several | - | CLLMHNFB_01177 | -
URAt: Uracil transport via facilated diffusion | Uracil [extracellular space] <-> Uracil [cytosol] | several | - | CLLMHNFB_01177 | -
URIt2: Uridine transport in via proton symport | H+ [extracellular space] + Uridine [extracellular space] -> H+ [cytosol] + Uridine [cytosol] | several | - | CLLMHNFB_00763 | -
XYLt: D xylose reversible transport | D-Xylose [extracellular space] <-> D-Xylose [cytosol] | several | - | CLLMHNFB_01653 and CLLMHNFB_02139 | -
r2535: Major Facilitator(MFS) TCDB:2.A.1.44.1 | L-Homoserine [extracellular space] <-> L-Homoserine [cytosol] | several | - | - | -